AGORA2 Escherichia coli 83972: Purine catabolism
Organism: Escherichia coli 83972
17 reactions and 27 genes.

- 5-amino-1-(5-phospho-D-ribosyl)imidazole-4-carboxylate + H+ -> 5-amino-1-(5-phospho-D-ribosyl)imidazole + CO2 in the cytosol. 5aizc decarboxylase (EC 4.1.1.21), encoded by (HMPREF0358_RS12285 and HMPREF0358_RS12280) or HMPREF0358_RS12280 or HMPREF0358_RS12285.
- 5-Hydroxyisourate + H2O <-> 5-Hydroxy-2-oxo-4-ureido-2,5-dihydro-1H-imidazole-5-carboxylate + H+ in the cytosol. 5-Hydroxyisourate amidohydrolase, encoded by HMPREF0358_RS18695 or WP_000126520.1.
- Adenosine + H2O + H+ -> Inosine + Ammonium in the cytosol. Adenosine Deaminase (EC 3.5.4.4), encoded by WP_000567511.1 or HMPREF0358_RS21485.
- Inosine + phosphate <-> Hypoxanthine + alpha-D-Ribose 1-phosphate in the cytosol. Purine-Nucleoside Phosphorylase (Inosine) (EC 2.4.2.1, 2.4.2.15), encoded by HMPREF0358_RS17420 or HMPREF0358_RS03785 or (WP_000283875.1 or WP_000224879.1).
- Deoxyinosine + phosphate <-> 2-Deoxy-D-ribose 1-phosphate + Hypoxanthine in the cytosol. Purine-Nucleoside Phosphorylase (Deoxyinosine) (EC 2.4.2.1, 2.4.2.4), encoded by HMPREF0358_RS17420 or HMPREF0358_RS03785 or (WP_000283875.1 or WP_000224879.1).
- 2-deoxyadenosine + phosphate <-> 2-Deoxy-D-ribose 1-phosphate + Adenine in the cytosol. Purine-Nucleoside Phosphorylase (Deoxyadenosine) (EC 2.4.2.1), encoded by HMPREF0358_RS17420 or HMPREF0358_RS03785 or (WP_000224879.1 or WP_000283875.1).
- Deoxyguanosine + phosphate <-> 2-Deoxy-D-ribose 1-phosphate + Guanine in the cytosol. Purine-Nucleoside Phosphorylase (Deoxyguanosine) (EC 2.4.2.1, 2.4.2.4), encoded by HMPREF0358_RS17420 or HMPREF0358_RS03785 or (WP_000224879.1 or WP_000283875.1).
- Guanine + H2O + H+ -> Ammonium + Xanthine in the cytosol. Guanine Deaminase (EC 3.5.4.3), encoded by (HMPREF0358_RS01730 or WP_000012245.1) or (HMPREF0358_RS21485 or WP_000567511.1).
- Diphosphate + Xanthosine 5-phosphate <-> 5-Phospho-alpha-D-ribose 1-diphosphate + Xanthine in the cytosol. Xanthine phosphoribosyltransferase, reversible (EC 2.4.2.22, 2.4.2.8), encoded by HMPREF0358_RS18145 or HMPREF0358_RS11060 or WP_001291991.1.
- H2O + NAD+ + Xanthine -> H+ + NADH + Urate in the cytosol. Xanthine:NAD+ Oxidoreductase (EC 1.17.1.4), encoded by HMPREF0358_RS01805 and HMPREF0358_RS01800 and HMPREF0358_RS01810.
- Guanosine + phosphate <-> Guanine + alpha-D-Ribose 1-phosphate in the cytosol. Purine-Nucleoside Phosphorylase (Guanosine) (EC 2.4.2.1, 2.4.2.15), encoded by HMPREF0358_RS17420 or HMPREF0358_RS03785 or (WP_000224879.1 or WP_000283875.1).
- Nebularine + phosphate <-> Purine + alpha-D-Ribose 1-phosphate in the cytosol. Purine nucleoside:orthophosphate ribosyltransferase, encoded by WP_000283875.1 or WP_000224879.1.
- Adenosine + H2O -> Adenine + D-ribose in the cytosol. adenosine hydrolase (EC 3.2.2.8), encoded by HMPREF0358_RS04905.
- Allantoin + H2O -> allantoate + H+ in the cytosol. allantoinase (EC 3.5.2.5), encoded by HMPREF0358_RS12230.
- H2O + IMP -> Inosine + phosphate in the cytosol. 5-Nucleotidase (IMP) (EC 3.1.3.5, 3.1.3.99), encoded by HMPREF0358_RS12100 or HMPREF0358_RS07795 or HMPREF0358_RS07805 or HMPREF0358_RS07800.
- NAD+ + (-)-Ureidoglycolate -> H+ + NADH + Oxalureate in the cytosol. ureidoglycolate dehydrogenase (EC 1.1.1.154), encoded by (WP_000703882.1 or HMPREF0358_RS12255 or WP_000214542.1) or (WP_000703882.1 or HMPREF0358_RS12255 or WP_000214542.1).
- NADP+ + (-)-Ureidoglycolate <-> H+ + NADPH + Oxalureate in the cytosol. (S)-urdglyc[c]:nad[c]P+ oxidoreductase (EC 1.1.1.154), encoded by (HMPREF0358_RS12255 or WP_000214542.1 or WP_000703882.1) or (WP_000214542.1 or HMPREF0358_RS12255 or WP_000703882.1).

Genes: HMPREF0358_RS12285, HMPREF0358_RS12280, HMPREF0358_RS18695, WP_000126520.1, WP_000567511.1, HMPREF0358_RS21485, HMPREF0358_RS04905, HMPREF0358_RS12230, HMPREF0358_RS01730, WP_000012245.1, HMPREF0358_RS12100, HMPREF0358_RS07795, HMPREF0358_RS07805, HMPREF0358_RS07800, WP_000283875.1, WP_000224879.1, HMPREF0358_RS17420, HMPREF0358_RS03785, WP_000703882.1, HMPREF0358_RS12255, WP_000214542.1, HMPREF0358_RS18145, HMPREF0358_RS11060, WP_001291991.1, HMPREF0358_RS01805, HMPREF0358_RS01800, HMPREF0358_RS01810